One subsystem of AGORA2 Helicobacter pylori GAM120Ai, a genome-scale metabolic model of Helicobacter pylori GAM120Ai, version 2.01: 4 reactions and 2 genes.
Reactions are grouped by the subsystem they have in other AGORA2 strains.

1. Chloramphenicol Microbiota nitroreduction
   Chloramphenicol + proton + Nicotinamide adenine dinucleotide phosphate - reduced ⇌ Water + Nicotinamide adenine dinucleotide phosphate + Nitrosochloramphenicol  (cytoplasm)
   Genes: 1159029.3.71.peg or 1159029.3.72.peg

2. Cytochrome Cbb3 oxidase (Ubiquinol), periplasmatic
   4 proton [cytoplasm] + 0.5 O2 [cytoplasm] + Ubiquinol-8 [cytoplasm] → Water [cytoplasm] + 4 proton [periplasm] + Ubiquinone-8 [cytoplasm]

3. Clonazepam Microbiota nitroreduction
   Clonazepam + 3 proton + 3 Nicotinamide adenine dinucleotide phosphate - reduced ⇌ 7-Aminoclonazepam + 2 Water + 3 Nicotinamide adenine dinucleotide phosphate  (cytoplasm)
   Genes: 1159029.3.71.peg or 1159029.3.72.peg

4. Nitrazepam Microbiota nitroreduction
   3 proton + 3 Nicotinamide adenine dinucleotide phosphate - reduced + Nitrazepam, Benzalin, Neozepam ⇌ 7-Amino Nitrozepam + 2 Water + 3 Nicotinamide adenine dinucleotide phosphate  (cytoplasm)
   Genes: 1159029.3.71.peg or 1159029.3.72.peg

Subsystem: Drug metabolism